One subsystem of AGORA2 Enterobacter aerogenes FGI35, a genome-scale metabolic model of Enterobacter aerogenes FGI35, version 2.01: 20 reactions and 25 genes.

1. 2-Oxo-2,5-dihydrofuran-5-acetate delta3-delat2-isomerase, EC 5.3.3.4
   Muconolactone <-> 5-Oxo-4,5-dihydrofuran-2-acetate  (cytosol)
   Genes: ENTAE_RS0112185

2. 3-oxoadipate enol-lactone hydrolase, EC 3.1.1.24
   5-Oxo-4,5-dihydrofuran-2-acetate + H2O -> 3-Oxoadipate + H+  (cytosol)
   Genes: ENTAE_RS0114270

3. 4-oxalocrotonate tautomerase, EC 5.3.2.6
   2-Hydroxymuconate <-> 4-Oxalocrotonate  (cytosol)
   Genes: pptA [WP_015366439.1] or ENTAE_RS0112110

4. protocatechuate 3,4-dioxygenase, EC 1.13.11.3
   Protocatechuate + O2 -> 3-Carboxy-cis,cis-muconate + 2 H+  (cytosol)
   Genes: ENTAE_RS0111805 or ENTAE_RS0111810

5. 2-Carboxy-2,5-dihydro-5-oxofuran-2-acetate lyase (decyclizing), EC 5.5.1.2
   2-Carboxy-2,5-dihydro-5-oxofuran-2-acetate <-> 3-Carboxy-cis,cis-muconate + H+  (cytosol)
   Genes: ENTAE_RS0114275 or WP_020078964.1

6. 3-oxoadipyl-CoA thiolase, EC 2.3.1.174
   CoA + 3-Oxoadipyl-CoA -> Acetyl-CoA + Succinyl-CoA  (cytosol)

7. benzoate 1,2-dioxygenase, EC 1.14.12.10
   benzoate + H+ + NADH + O2 -> cis-1,2-dihydroxycyclohexa-3,5-diene-1-carboxylate + NAD+  (cytosol)
   Genes: ENTAE_RS0112200 or ENTAE_RS0112195 or I6L72_RS20125 [WP_004151769.1]

8. 1,2-dihydrodihydroxybenzoate dehydrogenase, EC 1.3.1.25
   cis-1,2-dihydroxycyclohexa-3,5-diene-1-carboxylate + NAD+ -> Catechol + CO2 + H+ + NADH  (cytosol)
   Genes: ENTAE_RS0112210 or (WP_015367762.1 or entA [WP_015367767.1])

9. catechol 1,2-dioxygenase, EC 1.13.11.1
   Catechol + O2 -> cis,cis-Muconate + H+  (cytosol)
   Genes: (ENTAE_RS0112190 or WP_015366455.1) or (WP_015366455.1 or ENTAE_RS0112190)

10. muconate cycloisomerase, EC 5.5.1.1
   cis,cis-Muconate + H+ <-> mucolactone  (cytosol)
   Genes: ENTAE_RS0112180 or WP_015705529.1

11. Benzoate 1,2-dioxygenase, NADP, EC 1.14.12.10
   benzoate + H+ + NADPH + O2 -> cis-1,2-dihydroxycyclohexa-3,5-diene-1-carboxylate + NADP+  (cytosol)
   Genes: ENTAE_RS0112200 or ENTAE_RS0112195 or I6L72_RS20125 [WP_004151769.1]

12. Benzoyl-CoA:taxan-2alpha-ol O-benzoyltransferase
   10-Deacetyl-2-debenzoylbaccatin III + Benzoyl-CoA <-> 10-Deacetylbaccatin III + CoA  (cytosol)
   Genes: ENTAE_RS0122900

13. benzoate 1,2-dioxygenase
   H+ + NADH + O2 + Toluate -> cis-1,2-Dihydroxy-4-methylcyclohexa-3,5-diene-1-carboxylate + NAD+  (cytosol)
   Genes: ENTAE_RS0116585

14. benzoylformate carboxy-lyase
   Benzoylformate + H+ <-> Benzaldehyde + CO2  (cytosol)
   Genes: ENTAE_RS0116575

15. benzoate,NADH:oxygen oxidoreductase (1,2-hydroxylating)
   benzoate + H+ + NADH + O2 -> 1,2-Dihydroxycyclohexa-3,5-diene-1-carboxylate + NAD+  (cytosol)
   Genes: I6L72_RS20125 [WP_004151769.1]

16. benzoate 1,2-dioxygenase
   H+ + m-toluate + NADH + O2 -> 1,6-Dihydroxy-5-methylcyclohexa-2,4-dienecarboxylate + NAD+  (cytosol)
   Genes: ENTAE_RS0116585

17. 4-carboxymuconolactone decarboxylase, EC 4.1.1.44
   2-Carboxy-2,5-dihydro-5-oxofuran-2-acetate + H+ -> 5-Oxo-4,5-dihydrofuran-2-acetate + CO2  (cytosol)
   Genes: pcaC [WP_015705266.1] or WP_020078795.1 or ENTAE_RS0113040 or ENTAE_RS0114265

18. catechol:oxygen 1,2-oxidoreductase
   3-Chlorocatechol + O2 <-> 2-Chloro-cis,cis-muconate + 2 H+  (cytosol)
   Genes: WP_015366455.1 or ENTAE_RS0112190

19. catechol:oxygen 1,2-oxidoreductase
   O2 + 3,4,6-Trichlorocatechol <-> 2 H+ + 2,3,5-Trichloro-cis,cis-muconate  (cytosol)
   Genes: ENTAE_RS0112190 or WP_015366455.1

20. catechol 1,2-dioxygenase
   4-Chlorocatechol + O2 <-> 3-Chloro-cis,cis-muconate + 2 H+  (cytosol)
   Genes: ENTAE_RS0112190 or WP_015366455.1

Subsystem: Benzoate degradation